Fatty Acid Degradation in an organism or community that the file does not name
Subsystem of GCF_022693525.1 (pascalaldo/bigg_models_data), a genome-scale metabolic model of an organism or community that the file does not name. It holds 5 reactions and 2 genes.
The model file names no subsystems; reactions are grouped by the subsystem or pathway that their identifiers have in BiGG, VMH, KEGG or MetaCyc, so a group may be only a fragment of its pathway.

1. Acyl-CoA dehydrogenase (butanoyl-CoA) (ACOAD1), EC 1.3.1.44, 1.3.1.9, 1.3.99.2
   Crotonoyl-CoA + H+ + NADH → Butanoyl-CoA + NAD+  (cytosol)
   Genes: CLOINNGCF_022693525_06600
   KEGG R01171; MetaNetX MNXR95305

2. Acyl-CoA dehydrogenase (hexanoyl-CoA) (ACOAD2), EC 1.3.1.44
   H+ + Trans-Hex-2-enoyl-CoA + NADH ⇌ Hexanoyl-CoA (n-C6:0CoA) + NAD+  (cytosol)
   Genes: CLOINNGCF_022693525_06600
   MetaNetX MNXR95308

3. Acyl-CoA dehydrogenase (octanoyl-CoA) (ACOAD3), EC 1.3.99.3
   NAD+ + Octanoyl-CoA (n-C8:0CoA) ⇌ H+ + NADH + Trans-Oct-2-enoyl-CoA  (cytosol)
   Genes: CLOINNGCF_022693525_06600
   MetaNetX MNXR95310

4. Acyl-CoA dehydrogenase (tetradecanoyl-CoA) (ACOAD6), EC 1.3.99.3
   NAD+ + Tetradecanoyl-CoA (n-C14:0CoA) ⇌ H+ + NADH + Trans-Tetradec-2-enoyl-CoA  (cytosol)
   Genes: CLOINNGCF_022693525_06600
   MetaNetX MNXR95315

5. HBCH
   (S)-3-Hydroxybutanoyl-CoA + 4 H+ → Crotonyl-CoA + H2O  (cytosol)
   Genes: CLOINNGCF_022693525_20470